autoinducer AI-2 biosynthesis I in an organism or community that the file does not name
Subsystem of GCA_900475675.1 (dienerlab/2026_strain_course), a genome-scale metabolic model of an organism or community that the file does not name. It holds 6 reactions and 2 genes.

- H2O + S-Adenosyl-homocysteine <-> Adenine + S-Ribosylhomocysteine in the cytosol. S-Adenosyl-L-homocysteine homocysteinylribohydrolase (EC 3.2.2.9), encoded by LS483403_1_1294.
- H2O + 5-Methylthioadenosine <-> Adenine + 5-Methylthio-D-ribose in the cytosol. Methylthioadenosine methylthioribohydrolase (EC 3.2.2.9), encoded by LS483403_1_1294.
- H2O + 5'-Deoxyadenosine <-> Adenine + 5'-deoxyribose in the cytosol. 5'-deoxyadenosine nuclosidase (EC 3.2.2.9), encoded by LS483403_1_1294.
- H2O + 5'-Deoxyadenosine <-> Adenine + 5-Deoxy-D-ribose in the cytosol. 5'-deoxyadenosine nuclosidase (EC 3.2.2.9), encoded by LS483403_1_1294.
- H2O + S-Ribosylhomocysteine <-> Homocysteine + D-Ribose in the cytosol. S-(5-deoxy-D-ribos-5-yl)-L-homocysteine homocysteine-lyase (EC 4.4.1.21), encoded by LS483403_1_366.
- S-Ribosylhomocysteine <-> Homocysteine + 4-5-dihydroxy-2-3-pentanedione in the cytosol. S-ribosylhomocysteine lyase (EC 4.4.1.21), encoded by LS483403_1_366.

Genes: LS483403_1_1294, LS483403_1_366